1262944.0 (lanl/friendlyNets): biotin biosynthesis I
Organism: Roseburia sp. CAG:303
9 reactions and 4 genes.
The model file names no subsystems; reactions are grouped by the subsystem or pathway that their identifiers have in BiGG, VMH, KEGG or MetaCyc, so a group may be only a fragment of its pathway.

- S-Adenosyl-L-methionine + Malonyl-acyl-carrierprotein- => S-Adenosyl-homocysteine + Malonyl-acp-methyl-ester in the cytosol. rxn41452_c0 (EC 2.1.1.197), no gene assigned.
- Malonyl-acp-methyl-ester + Malonyl-acyl-carrierprotein- <=> CO2 + ACP + 3-Ketoglutaryl-ACP-methyl-ester in the cytosol. 3-oxo-glutaryl-[acp] methyl ester synthase, encoded by CDE52866.1 or CDE53708.1.
- 3-Ketoglutaryl-ACP-methyl-ester + NADPH + H+ <=> 3-Hydroxyglutaryl-ACP-methyl-ester + NADP in the cytosol. 3-oxo-glutaryl-[acp] methyl ester reductase (EC 1.1.1.100), encoded by CDE53709.1.
- 3-Hydroxyglutaryl-ACP-methyl-ester => Enoylglutaryl-ACP-methyl-esters + H2O in the cytosol. RXN-11477 (EC 4.2.1.59), encoded by CDE53707.1.
- NADPH + H+ + Enoylglutaryl-ACP-methyl-esters => Glutaryl-ACP-methyl-esters + NADP in the cytosol. RXN-11478 (EC 1.3.1.10), no gene assigned.
- Malonyl-acyl-carrierprotein- + Glutaryl-ACP-methyl-esters => CO2 + ACP + 3-Ketopimeloyl-ACP-methyl-esters in the cytosol. RXN-11479 (EC 2.3.1.41), no gene assigned.
- 3-Ketopimeloyl-ACP-methyl-esters + NADPH + H+ <=> NADP + 3-hydroxypimeloyl-ACP-methyl-esters in the cytosol. 3-oxo-pimeloyl-[acp] methyl ester reductase (EC 1.1.1.100), encoded by CDE53709.1.
- 3-hydroxypimeloyl-ACP-methyl-esters => Enoylpimeloyl-ACP-methyl-esters + H2O in the cytosol. RXN-11481 (EC 4.2.1.59), encoded by CDE53707.1.
- NADPH + H+ + Enoylpimeloyl-ACP-methyl-esters => NADP + O-[S-(6-methoxycarbonylhexanoyl)pantetheine-4'-phosphoryl]-L-serine(1-) residue in the cytosol. RXN-11482 (EC 1.3.1.10), no gene assigned.

Genes: CDE53709.1, CDE53707.1, CDE52866.1, CDE53708.1